One subsystem of 220684.0 (lanl/friendlyNets), a genome-scale metabolic model of Neobacillus drentensis: 3 reactions and 2 genes.
The model file names no subsystems; reactions are grouped by the subsystem or pathway that their identifiers have in BiGG, VMH, KEGG or MetaCyc, so a group may be only a fragment of its pathway.

reaction | equation | compartment | EC | gene rule | PMID
galactarate hydro-lyase (5-dehydro-4-deoxy-D-glucarate-forming) | D-Mucic acid → 5-Dehydro-4-deoxy-D-glucarate + H2O | cytosol | 4.2.1.42 | ULT54910.1 | -
D-glucarate hydro-lyase | D-Glucarate → 2-Dehydro-3-deoxy-D-glucarate + H2O | cytosol | 4.2.1.40 | ULT56524.1 | -
D-Glucarate hydro-lyase | D-Glucarate → H2O + 5-Dehydro-4-deoxy-D-glucarate | cytosol | 4.2.1.40 | ULT56524.1 | -

Subsystem: Ascorbate and aldarate metabolism